One subsystem of 54007.0 (lanl/friendlyNets), a genome-scale metabolic model of Anaerococcus octavius: 6 reactions and 4 genes.
The model file names no subsystems; reactions are grouped by the subsystem or pathway that their identifiers have in BiGG, VMH, KEGG or MetaCyc, so a group may be only a fragment of its pathway.

reaction | equation | compartment | EC | gene rule | PMID
UDP-N-acetylmuramoyl-L-alanyl-D-glutamyl-L-lysine:alanyl-D-alanine | Ala-Ala + UDP-N-acetylmuramoyl-L-alanyl-gamma-D-glutamyl-L-lysine + ATP => ADP + Phosphate + H+ + UDPMurAc(oyl-L-Ala-D-gamma-Glu-L-Lys-D-Ala-D-Ala) | cytosol | 6.3.2.10 | WP_101540219.1 | -
UDPMurAc(oyl-L-Ala-D-gamma-Glu-L-Lys-D-Ala-D-Ala):undecaprenyl-phosphate phospho-N-acetylmuramoyl-pentapeptide-transferase | Undecaprenylphosphate + UDPMurAc(oyl-L-Ala-D-gamma-Glu-L-Lys-D-Ala-D-Ala) <=> MurAc(oyl-L-Ala-D-gamma-Glu-L-Lys-D-Ala-D-Ala)-diphospho- undecaprenol + UMP | cytosol | 2.7.8.13 | WP_101540498.1 | -
UDP-N-acetylmuramoyl-L-alanyl-gamma-D-glutamyl-meso-2,6-diaminopimeloyl-D-alanyl-D-alanine:undecaprenyl-phosphate phospho-N-acetylmuramoyl-pentapeptide-transferase | UDP-N-acetylmuramoyl-L-alanyl-D-glutamyl-6-carboxy-L-lysyl-D-alanyl- D-alanine + Undecaprenylphosphate <=> UMP + Undecaprenyl-diphospho-N-acetylmuramoyl-L-alanyl-D-glutamyl-meso-2-6-diaminopimeloyl-D-alanyl-D-alanine | cytosol | 2.7.8.13 | WP_101540498.1 | -
UDP-N-acetyl-D-glucosamine:undecaprenyl-diphospho-N-acetylmuramoyl-L-alanyl-gamma-D-glutamyl-meso-2,6-diaminopimeloyl-D-alanyl-D-alanine 4-beta-N-acetylglucosaminlytransferase | UDP-N-acetylglucosamine + Undecaprenyl-diphospho-N-acetylmuramoyl-L-alanyl-D-glutamyl-meso-2-6-diaminopimeloyl-D-alanyl-D-alanine <=> UDP + Undecaprenyl-diphospho-N-acetylmuramoyl--N-acetylglucosamine-L-ala-D-glu-meso-2-6-diaminopimeloyl-D-ala-D-ala | cytosol | 2.4.1.227 | WP_101540500.1 | -
UDP-N-acetyl-D-glucosamine:N-acetyl-alpha-D-muramyl(oyl-L-Ala-gamma-D-Glu-L-Lys-D-Ala-D-Ala)-diphosphoundecaprenol 4-beta-N-acetylglucosaminlytransferase | UDP-N-acetylglucosamine + MurAc(oyl-L-Ala-D-gamma-Glu-L-Lys-D-Ala-D-Ala)-diphospho- undecaprenol <=> Undecaprenyl-diphospho-N-acetylmuramoyl-(N-acetylglucosamine)-L-alanyl-gamma-D-glutamyl-L-lysyl-D-alanyl-D-alanine + UDP | cytosol | 2.4.1.227 | WP_101540500.1 | -
Undecaprenyl-diphosphate phosphohydrolase | H2O + Bactoprenyl diphosphate => Phosphate + 2 H+ + Undecaprenylphosphate | cytosol | 3.6.1.27 | WP_101540334.1 | -

Subsystem: Peptidoglycan biosynthesis